A KEGG organism pathway
Organism: Oncorhynchus masou masou (cherry salmon) (Eukaryotes > Animals > Fishes > other Teleostei) (part 8 of 13)
Derived from the reference map by orthology, which does not show that the pathway is active here.

## Further reactions
  (9Z,12Z,15Z)-Octadecatrienoic acid <=> Phosphatidylcholine. Phosphatidylcholine + H2O <=> 1-Acyl-sn-glycero-3-phosphocholine + (9Z,12Z,15Z)-Octadecatrienoic acid (R07859, EC 3.1.1.4). Catalysed by secretory phospholipase A2: pla2g12b (135505244), 135507060, 135514198, 135523121, 135530854, 135538808, pla2g1b (135540069), 135540076, 135546439, pla2g3 (135547811), 135551281, 135553409, 135554091, 135554995; phospholipase B1, membrane-associated: si:dkey-177p2.18 (135505519), 135505786, 135557865; cytosolic phospholipase A2: 135510069, 135510475, 135510476, 135510967, 135512367, pla2g4ab (135513207), 135556150, 135558563; calcium-independent phospholipase A2: 135535999; HRAS-like suppressor 3: 135507531, 135525509, 135526615, 135526616, 135526617, 135537480, 135543770, 135545578.
  Phosphatidylcholine <=> Phosphatidate. Phosphatidylcholine + H2O <=> Phosphatidate + Choline (R01310, EC 3.1.4.4). Catalysed by phospholipase D1/2: 135522774, 135542694, 135543401, 135548512, 135550618; phospholipase D3/4: 135508267, 135525929, 135546143, 135552622.
  Phosphatidylcholine <=> Phosphatidylserine. Phosphatidylcholine + L-Serine <=> Phosphatidylserine + Choline (R07377). Catalysed by phosphatidylserine synthase 1: ptdss1a (135520902), 135551824.
  (9Z,12Z,15Z)-Octadecatrienoic acid <=> Phosphatidylcholine. Phosphatidylcholine + H2O <=> 2-Acyl-sn-glycero-3-phosphocholine + (9Z,12Z,15Z)-Octadecatrienoic acid (R07860, EC 3.1.1.32). Catalysed by HRAS-like suppressor 3: 135507531, 135525509, 135526615, 135526616, 135526617, 135537480, 135543770, 135545578.
  Phenylpyruvate <=> 2-Hydroxyphenylacetate. Phenylpyruvate + Oxygen <=> 2-Hydroxyphenylacetate + CO2 (R01372, EC 1.13.11.27). Catalysed by 4-hydroxyphenylpyruvate dioxygenase: 135513553, 135535666, 135540278, hpda.
  Phenylpyruvate <=> 2-Hydroxy-3-phenylpropenoate (R01378, EC 5.3.2.1). Catalysed by phenylpyruvate tautomerase: 135527032, 135545184.
  L-Phenylalanine <=> Phenylpyruvate. L-Phenylalanine + H2O + Oxygen <=> Phenylpyruvate + Ammonia + Hydrogen peroxide (R00689, EC 1.4.3.2). Catalysed by L-amino-acid oxidase: 135509573, il4i1.
  Phenylacetic acid <=> Phenylacetaldehyde. Phenylacetaldehyde + NAD+ + H2O <=> Phenylacetic acid + NADH + H+ (R02536, EC 1.2.1.5). Catalysed by aldehyde dehydrogenase (NAD(P)+): aldh3b4, 135554523, 135555255, 135555258.
  Phenylacetic acid <=> Phenylacetaldehyde. Phenylacetaldehyde + NADP+ + H2O <=> Phenylacetic acid + NADPH + H+ (R02537, EC 1.2.1.5). Catalysed by aldehyde dehydrogenase (NAD(P)+): aldh3b4, 135554523, 135555255, 135555258.
  3-Fumarylpyruvate <=> Fumarate + Pyruvate. 3-Fumarylpyruvate + H2O <=> Fumarate + Pyruvate (R01085, EC 3.7.1.5). Catalysed by acylpyruvate hydrolase: fahd1 (135554597).
  Gentisate aldehyde <=> 2,5-Dihydroxybenzoate. 2,5-Dihydroxybenzoate + Hydrogen peroxide <=> Gentisate aldehyde + Oxygen + H2O (R02657, EC 1.2.3.1). Catalysed by aldehyde oxidase: aox6, aox5.
  L-Phenylalanine <=> Phenethylamine. L-Phenylalanine <=> Phenethylamine + CO2 (R00699, EC 4.1.1.28). Catalysed by aromatic-L-amino-acid/L-tryptophan decarboxylase: 135520354, 135522138.
  L-Phenylalanine <=> L-Tyrosine. Tetrahydrobiopterin + L-Phenylalanine + Oxygen <=> Dihydrobiopterin + L-Tyrosine + H2O (R01795, EC 1.14.16.1). Catalysed by phenylalanine-4-hydroxylase: 135514962, 135515836.
  L-Tyrosine + 3,4-Dihydroxy-L-phenylalanine <=> Dopaquinone. 3,4-Dihydroxy-L-phenylalanine + L-Tyrosine + Oxygen <=> Dopaquinone + 3,4-Dihydroxy-L-phenylalanine + H2O (R02078, EC 1.14.18.1). Catalysed by tyrosinase: tyr, 135549077, 135552154.
  3-(4-Hydroxyphenyl)pyruvate <=> 2-Hydroxy-3-(4-hydroxyphenyl)propenoate (R03342, EC 5.3.2.1). Catalysed by phenylpyruvate tautomerase: 135527032, 135545184.
  4-Hydroxyphenylacetaldehyde <=> 4-Hydroxyphenylacetate. 4-Hydroxyphenylacetaldehyde + NAD+ + H2O <=> 4-Hydroxyphenylacetate + NADH + H+ (R02695, EC 1.2.1.5). Catalysed by aldehyde dehydrogenase (NAD(P)+): aldh3b4, 135554523, 135555255, 135555258.
  4-Hydroxyphenylacetaldehyde <=> 4-Hydroxyphenylacetate. 4-Hydroxyphenylacetaldehyde + NADP+ + H2O <=> 4-Hydroxyphenylacetate + NADPH + H+ (R02697, EC 1.2.1.5). Catalysed by aldehyde dehydrogenase (NAD(P)+): aldh3b4, 135554523, 135555255, 135555258.
  Mandelonitrile <=> Prunasin. Prunasin + H2O <=> Mandelonitrile + D-Glucose (R02558, EC 3.2.1.21). Catalysed by beta-glucosidase: 135510614.
  Prunasin <=> Amygdalin. Prunasin + D-Glucose <=> Amygdalin + H2O (R02985, EC 3.2.1.21). Catalysed by beta-glucosidase: 135510614.
  Quercetin <=> Isoquercitrin. Isoquercitrin + H2O <=> Quercetin + beta-D-Glucose (R13065, EC 3.2.1.21). Catalysed by beta-glucosidase: 135510614.
  4-Coumaryl alcohol <=> p-Hydroxyphenyl lignin (R04007, EC 1.11.1.7). Catalysed by peroxiredoxin 6: 135512051, 135556361, 135558257.
  Coniferyl alcohol <=> Guaiacyl lignin (R02596, EC 1.11.1.7). Catalysed by peroxiredoxin 6: 135512051, 135556361, 135558257.
  Sinapyl alcohol <=> Syringyl lignin (R03919, EC 1.11.1.7). Catalysed by peroxiredoxin 6: 135512051, 135556361, 135558257.
  cis-Aconitate <=> Itaconate. cis-Aconitate <=> Itaconate + CO2 (R02243, EC 4.1.1.6). Catalysed by aconitate decarboxylase: 135545431, acod1 (135546907), 135551543.
  Citrate <=> beta-Citryl-L-glutamate. ATP + Citrate + L-Glutamate <=> ADP + Orthophosphate + beta-Citryl-L-glutamate (R10677, EC 6.3.1.17). Catalysed by beta-citrylglutamate/N-acetylaspartylglutamate synthase: 135504472, 135528563.
  3-Phospho-D-glyceroyl phosphate <=> 2,3-Bisphospho-D-glycerate (R01662, EC 5.4.2.4). Catalysed by bisphosphoglycerate/phosphoglycerate mutase: bpgm, 135524081.
  2,3-Bisphospho-D-glycerate <=> 3-Phospho-D-glycerate. 2,3-Bisphospho-D-glycerate + Protein histidine <=> 3-Phospho-D-glycerate + Protein N(tau)-phospho-L-histidine (R01516, EC 5.4.2.11). Catalysed by bisphosphoglycerate/phosphoglycerate mutase: bpgm, 135524081.
  2,3-Bisphospho-D-glycerate <=> 2-Phospho-D-glycerate. 2,3-Bisphospho-D-glycerate + H2O <=> 2-Phospho-D-glycerate + Orthophosphate (R09532, EC 3.1.3.80). Catalysed by multiple inositol-polyphosphate phosphatase / 2,3-bisphosphoglycerate 3-phosphatase: minpp1b (135505140), 135511030, 135523834.
  D-Ribulose 5-phosphate <=> D-Ribulose. ATP + D-Ribulose <=> ADP + D-Ribulose 5-phosphate (R01526, EC 2.7.1.47). Catalysed by D-ribulokinase: fggy (135512046).
  GTP <=> GMP. GTP + H2O <=> GMP + Diphosphate (R00426, EC 3.6.1.9). Catalysed by ectonucleotide pyrophosphatase/phosphodiesterase family member 1/3: enpp1, 135552187, 135557468.
  GMP <=> GDP. GDP + H2O <=> GMP + Orthophosphate (R00328, EC 3.6.1.5, 3.6.1.6). Catalysed by apyrase: entpd1, 135520353, 135523088, 135539771, entpd8; ectonucleoside triphosphate diphosphohydrolase 5/6: 135505705, 135508197, 135510114, 135512394, 135525855, 135557809; soluble calcium-activated nucleotidase 1: cant1b (135533368), 135554675; ectonucleoside triphosphate diphosphohydrolase 4: 135541311.
  GDP <=> GTP. GTP + H2O <=> GDP + Orthophosphate (R00335, EC 3.6.1.5). Catalysed by apyrase: entpd1, 135520353, 135523088, 135539771, entpd8.
  Guanosine 3'-diphosphate 5'-triphosphate <=> Guanosine 3',5'-bis(diphosphate). Guanosine 3'-diphosphate 5'-triphosphate + H2O <=> Guanosine 3',5'-bis(diphosphate) + Orthophosphate (R03409, EC 3.6.1.11). Catalysed by exopolyphosphatase: prune1 (135520828), 135549920, 135551417.
  Guanosine 3',5'-bis(diphosphate) <=> GDP. Guanosine 3',5'-bis(diphosphate) + H2O <=> GDP + Diphosphate (R00336, EC 3.1.7.2). Catalysed by guanosine-3',5'-bis(diphosphate) 3'-pyrophosphohydrolase: 135556378, 135556384.
  GDP <=> GTP. GTP + Pyruvate <=> GDP + Phosphoenolpyruvate (R00430, EC 2.7.1.40). Catalysed by pyruvate kinase: 135504054, 135508948, 135520676, 135521829, 135548272.
  GTP <=> 3',5'-Cyclic GMP. GTP <=> 3',5'-Cyclic GMP + Diphosphate (R00434, EC 4.6.1.1, 4.6.1.2). Catalysed by guanylate cyclase, other: 135520263, 135522231, 135526228; adenylate cyclase 1: adcy1a (135511494), 135512979, 135558795; adenylate cyclase 2: 135549746, 135551993; adenylate cyclase 3: 135519983, 135522502; adenylate cyclase 5: 135519315, 135547590; adenylate cyclase 6: 135503985, 135528017; adenylate cyclase 7: 135550936, 135557272; adenylate cyclase 8: adcy8 (135517931), si:ch211-132f19.7 (135526883); adenylate cyclase 9: 135530819, adcy9a (135535122); adenylate cyclase 10: 135542607; guanylate cyclase soluble subunit alpha: gucy1a1 (135506665), 135507334, 135546648, 135551559; guanylate cyclase soluble subunit beta: gucy1b1 (135506667), 135507826, 135542982, 135546042; heat-stable enterotoxin receptor: 135523707, 135554211, 135555555; guanylate cyclase 2D/E: 135548517, gucy2d (135549188); guanylate cyclase 2F: gc2 (135510315), 135544125, 135545306, 135551541; atrial natriuretic peptide receptor 1: 135520317, 135522175, 135552152; atrial natriuretic peptide receptor 2: 135518007, 135534110, 135534260, 135544492, 135557355; guanylate cyclase 2G: gucy2g (135559387).
  3',5'-Cyclic GMP <=> GMP. 3',5'-Cyclic GMP + H2O <=> GMP (R01234, EC 3.1.4.17, 3.1.4.35). Catalysed by rod cGMP-specific 3',5'-cyclic phosphodiesterase subunit alpha: 135545702; cGMP-inhibited 3',5'-cyclic phosphodiesterase B: 135550467, 135557813; dual 3',5'-cyclic-AMP and -GMP phosphodiesterase 11: pde11a (135519488), pde11al (135519814), 135534243; calcium/calmodulin-dependent 3',5'-cyclic nucleotide phosphodiesterase: 135519259, pde1ca (135522670), 135533382, 135539107, pde1a (135547548), 135558295; rod cGMP-specific 3',5'-cyclic phosphodiesterase subunit beta: 135518603, 135548280; cone cGMP-specific 3',5'-cyclic phosphodiesterase subunit alpha': 135505113, pde6c (135525169); retinal rod rhodopsin-sensitive cGMP 3',5'-cyclic phosphodiesterase subunit delta: pde6d (135513240), 135556141; retinal cone rhodopsin-sensitive cGMP 3',5'-cyclic phosphodiesterase subunit gamma: pde6hb (135554968); high affinity cGMP-specific 3',5'-cyclic phosphodiesterase 9: 135518932, si:dkey-219c10.4 (135519302), 135546057, 135547261, pde9ab (135550887), 135552527; cGMP-specific 3',5'-cyclic phosphodiesterase: 135506617, 135510731, 135516427; cGMP-dependent 3',5'-cyclic phosphodiesterase: 135548484, 135550585, 135553157; cAMP and cAMP-inhibited cGMP 3',5'-cyclic phosphodiesterase 10: pde10a (135505241), 135524875; cGMP-inhibited 3',5'-cyclic phosphodiesterase A: 135508953, 135514825, 135515967.
  Guanine <=> GMP. GMP + Diphosphate <=> Guanine + 5-Phospho-alpha-D-ribose 1-diphosphate (R01229, EC 2.4.2.8). Catalysed by hypoxanthine phosphoribosyltransferase: 135509270, 135524303, hprt1 (135545617).
  Xanthine <=> Xanthosine 5'-phosphate. Xanthosine 5'-phosphate + Diphosphate <=> Xanthine + 5-Phospho-alpha-D-ribose 1-diphosphate (R02142, EC 2.4.2.8). Catalysed by hypoxanthine phosphoribosyltransferase: 135509270, 135524303, hprt1.
  Xanthosine 5'-phosphate <=> Xanthosine. Xanthosine 5'-phosphate + H2O <=> Xanthosine + Orthophosphate (R02719, EC 3.1.3.5). Catalysed by 5'-nucleotidase: 135505075, 135505516, 135507402, 135508850, nt5c2a, 135513505, 135518625, 135526974, 135536798, 135538874, 135544384, 135551629, 135557902; 5'-nucleotidase: 135506084, 135508416, 135557414.
  Xanthosine <=> Xanthine. Xanthosine + Orthophosphate <=> Xanthine + alpha-D-Ribose 1-phosphate (R02297, EC 2.4.2.1). Catalysed by purine-nucleoside phosphorylase: 135508823, 135509577, 135510441, 135516176, pnp4b, pnp6, pnp4a, 135553991.
  1,7-Dimethylxanthine <=> 5-Acetylamino-6-formylamino-3-methyluracil (R07940, EC 2.3.1.5). Catalysed by arylamine N-acetyltransferase: 135550907.
  1,7-Dimethylxanthine <=> 1,7-Dimethyluric acid. 1,7-Dimethylxanthine + Oxygen + H2O <=> 1,7-Dimethyluric acid + Hydrogen peroxide (R07977, EC 1.17.3.2). Catalysed by xanthine dehydrogenase/oxidase: xdh.
  dGTP <=> dGMP. dGTP + H2O <=> dGMP + Diphosphate (R01855, EC 3.6.1.-). Catalysed by XTP/dITP diphosphohydrolase: itpa (135556355).
  Deoxyguanosine <=> dGMP. ATP + Deoxyguanosine <=> ADP + dGMP (R01967, EC 2.7.1.113). Catalysed by deoxycitidine/deoxyadenosine/deoxyguanosine kinase: dck (135518187), zgc:110540 (135551023); deoxyguanosine kinase: dguok (135514045).
  Deoxyguanosine <=> dGMP. dGMP + H2O <=> Deoxyguanosine + Orthophosphate (R01968, EC 3.1.3.5, 3.1.3.89). Catalysed by 5'-nucleotidase: 135505075, 135505516, 135507402, 135508850, nt5c2a, 135513505, 135518625, 135526974, 135536798, 135538874, 135544384, 135551629, 135557902; 5'-deoxynucleotidase: hddc2 (135557185); 5'-nucleotidase: 135506084, 135508416, 135557414.
  Deoxyguanosine <=> Guanine. Deoxyguanosine + Orthophosphate <=> Guanine + 2-Deoxy-D-ribose 1-phosphate (R01969, EC 2.4.2.1). Catalysed by purine-nucleoside phosphorylase: 135508823, 135509577, 135510441, 135516176, pnp4b, pnp6, pnp4a, 135553991.
  Dihydrofolate <=> Folate. Dihydrofolate + NAD+ <=> Folate + NADH + H+ (R02235, EC 1.5.1.3). Catalysed by dihydrofolate reductase: dhfr, zgc:153031.
  Folate <=> Tetrahydrofolate. Tetrahydrofolate + 2 NAD+ <=> Folate + 2 NADH + 2 H+ (R00937, EC 1.5.1.3). Catalysed by dihydrofolate reductase: dhfr, zgc:153031.
  Tetrahydrofolate <=> 10-Formyltetrahydrofolate. 10-Formyltetrahydrofolate + NADP+ + H2O <=> Tetrahydrofolate + CO2 + NADPH + H+ (R00941, EC 1.5.1.6). Catalysed by formyltetrahydrofolate dehydrogenase: 135514843, 135515953, 135541412.
  5,10-Methylenetetrahydrofolate <=> 5-Methyltetrahydrofolate. 5-Methyltetrahydrofolate + NADP+ <=> 5,10-Methylenetetrahydrofolate + NADPH + H+ (R01224, EC 1.5.1.53). Catalysed by methylenetetrahydrofolate reductase (NADPH): 135504442, 135527384.
  Tetrahydrofolate <=> Folinic acid. Folinic acid + L-Glutamate <=> Tetrahydrofolate + N-Formyl-L-glutamate (R03189, EC 2.1.2.5). Catalysed by glutamate formiminotransferase / formiminotetrahydrofolate cyclodeaminase: 135542512, 135543565.
  Folinic acid <=> 5,10-Methenyltetrahydrofolate. ATP + Folinic acid + H+ <=> ADP + Orthophosphate + 5,10-Methenyltetrahydrofolate (R02301, EC 6.3.3.2). Catalysed by 5-formyltetrahydrofolate cyclo-ligase: mthfs (135555411).
  5,10-Methenyltetrahydrofolate <=> 5-Formiminotetrahydrofolate. 5-Formiminotetrahydrofolate + H+ <=> 5,10-Methenyltetrahydrofolate + Ammonia (R02302, EC 4.3.1.4). Catalysed by glutamate formiminotransferase / formiminotetrahydrofolate cyclodeaminase: 135542512, 135543565.
  Tetrahydrofolate <=> 10-Formyltetrahydrofolate. L-Methionyl-tRNA + 10-Formyltetrahydrofolate <=> Tetrahydrofolate + N-Formylmethionyl-tRNA (R03940, EC 2.1.2.9). Catalysed by methionyl-tRNA formyltransferase: mtfmt (135556311).
  Tetrahydrofolate <=> 5,10-Methenyltetrahydrofolate. 5'-Phosphoribosylglycinamide + 5,10-Methenyltetrahydrofolate + H2O <=> 5'-Phosphoribosyl-N-formylglycinamide + Tetrahydrofolate (R04326, EC 2.1.2.2). Catalysed by phosphoribosylamine--glycine ligase / phosphoribosylglycinamide formyltransferase / phosphoribosylformylglycinamidine cyclo-ligase: gart.
  Folate <=> Tetrahydrofolate. Tetrahydrofolate + 2 NADP+ <=> Folate + 2 NADPH + 2 H+ (R00940, EC 1.5.1.3). Catalysed by dihydrofolate reductase: dhfr, zgc:153031.
  Dihydrofolate <=> Folate. Dihydrofolate + NADP+ <=> Folate + NADPH + H+ (R02236, EC 1.5.1.3). Catalysed by dihydrofolate reductase: dhfr, zgc:153031.
  L-Methionine <=> 4-Methylthio-2-oxobutanoic acid. L-Methionine + H2O + Oxygen <=> 4-Methylthio-2-oxobutanoic acid + Ammonia + Hydrogen peroxide (R00648, EC 1.4.3.2). Catalysed by L-amino-acid oxidase: 135509573, il4i1.
  Methanethiol <=> Hydrogen sulfide. Methanethiol + Oxygen + H2O <=> Hydrogen sulfide + Formaldehyde + Hydrogen peroxide (R01851, EC 1.8.3.4). Catalysed by methanethiol oxidase: selenbp1 (135520832).
  Thiosulfate <=> Sulfite. Thiosulfate + Cyanide ion <=> Sulfite + Thiocyanate (R01931, EC 2.8.1.1). Catalysed by thiosulfate/3-mercaptopyruvate sulfurtransferase: 135534762, 135555857, 135555858.
  ADP <=> AMP. ADP + H2O <=> AMP + Orthophosphate (R00122, EC 3.6.1.5). Catalysed by apyrase: entpd1, 135520353, 135523088, 135539771, entpd8.
  AMP <=> Adenosine. ATP + Adenosine <=> ADP + AMP (R00185, EC 2.7.1.20). Catalysed by adenosine kinase: 135505232, 135510795, 135512056.
  Adenosine <=> Adenine. Adenosine + Orthophosphate <=> Adenine + alpha-D-Ribose 1-phosphate (R01561, EC 2.4.2.1). Catalysed by purine-nucleoside phosphorylase: 135508823, 135509577, 135510441, 135516176, pnp4b, pnp6, pnp4a, 135553991; purine-nucleoside/S-methyl-5'-thioadenosine phosphorylase / adenosine deaminase: lacc1.
  AMP <=> Adenine. AMP + Diphosphate <=> Adenine + 5-Phospho-alpha-D-ribose 1-diphosphate (R00190, EC 2.4.2.7). Catalysed by adenine phosphoribosyltransferase: 135504576.
  P1,P4-Bis(5'-adenosyl)tetraphosphate <=> ATP. P1,P4-Bis(5'-adenosyl)tetraphosphate + H2O <=> ATP + AMP (R00184, EC 3.6.1.17). Catalysed by bis(5'-nucleosidyl)-tetraphosphatase: nudt2 (135541474).
  ATP <=> AMP. ATP + H2O <=> AMP + Diphosphate (R00087, EC 3.6.1.9). Catalysed by ectonucleotide pyrophosphatase/phosphodiesterase family member 1/3: enpp1, 135552187, 135557468.
  ATP <=> 3',5'-Cyclic AMP. ATP <=> 3',5'-Cyclic AMP + Diphosphate (R00089, EC 4.6.1.1). Catalysed by adenylate cyclase 1: adcy1a, 135512979, 135558795; adenylate cyclase 2: 135549746, 135551993; adenylate cyclase 3: 135519983, 135522502; adenylate cyclase 5: 135519315, 135547590; adenylate cyclase 6: 135503985, 135528017; adenylate cyclase 7: 135550936, 135557272; adenylate cyclase 8: adcy8, si:ch211-132f19.7; adenylate cyclase 9: 135530819, adcy9a; adenylate cyclase 10: 135542607.
  3',5'-Cyclic AMP <=> AMP. 3',5'-Cyclic AMP + H2O <=> AMP (R00191, EC 3.1.4.17, 3.1.4.53). Catalysed by cAMP-specific phosphodiesterase 4: 135512648, pde4ba (135513163), 135514298, pde4ca (135516048), 135516909, 135518341, 135524649, 135529379, 135532326, 135532782, 135554145, pde4a (135555610), 135556185, 135558417, 135558526; cGMP-inhibited 3',5'-cyclic phosphodiesterase B: 135550467, 135557813; dual 3',5'-cyclic-AMP and -GMP phosphodiesterase 11: pde11a, pde11al, 135534243; calcium/calmodulin-dependent 3',5'-cyclic nucleotide phosphodiesterase: 135519259, pde1ca, 135533382, 135539107, pde1a, 135558295; cGMP-dependent 3',5'-cyclic phosphodiesterase: 135548484, 135550585, 135553157; high affinity cAMP-specific 3',5'-cyclic phosphodiesterase 7: 135514373, 135517242, 135522839, 135558668; high affinity cAMP-specific and IBMX-insensitive 3',5'-cyclic phosphodiesterase 8: 135516906, 135544634; cAMP and cAMP-inhibited cGMP 3',5'-cyclic phosphodiesterase 10: pde10a, 135524875; cGMP-inhibited 3',5'-cyclic phosphodiesterase A: 135508953, 135514825, 135515967.
  dATP <=> dADP. dATP + Pyruvate <=> dADP + Phosphoenolpyruvate (R01138, EC 2.7.1.40). Catalysed by pyruvate kinase: 135504054, 135508948, 135520676, 135521829, 135548272.
  dADP <=> dAMP. ATP + dAMP <=> ADP + dADP (R01547, EC 2.7.4.3). Catalysed by adenylate kinase: ak7a, ak7b, ak4, 135517960, 135544447, ak8, 135550024, 135552284, 135556181, 135558078; adenylate kinase: ak6; adenylate/nucleoside-diphosphate kinase: ak9.
  dAMP <=> Deoxyadenosine. dAMP + H2O <=> Deoxyadenosine + Orthophosphate (R02088, EC 3.1.3.5, 3.1.3.89). Catalysed by 5'-nucleotidase: 135505075, 135505516, 135507402, 135508850, nt5c2a, 135513505, 135518625, 135526974, 135536798, 135538874, 135544384, 135551629, 135557902; 5'-deoxynucleotidase: hddc2; 5'-nucleotidase: 135506084, 135508416, 135557414.
  Deoxyadenosine <=> Deoxyinosine. Deoxyadenosine + H2O <=> Deoxyinosine + Ammonia (R02556, EC 3.5.4.4). Catalysed by adenosine deaminase: 135504065, 135528412; adenosine deaminase CECR1: ada2a, ada2b.
  Deoxyadenosine <=> Adenine. Deoxyadenosine + Orthophosphate <=> Adenine + 2-Deoxy-D-ribose 1-phosphate (R02557, EC 2.4.2.1). Catalysed by purine-nucleoside phosphorylase: 135508823, 135509577, 135510441, 135516176, pnp4b, pnp6, pnp4a, 135553991.
  dAMP <=> Deoxyadenosine. ATP + Deoxyadenosine <=> ADP + dAMP (R02089, EC 2.7.1.76). Catalysed by deoxycitidine/deoxyadenosine/deoxyguanosine kinase: dck, zgc:110540.
  Sulfite <=> Sulfate. Sulfite + Oxygen + H2O <=> Sulfate + Hydrogen peroxide (R00533, EC 1.8.3.1). Catalysed by sulfite oxidase: suox (135541842).
  Hydrogen sulfide <=> S-Sulfanylglutathione. Hydrogen sulfide + Glutathione + Quinone <=> S-Sulfanylglutathione + Hydroquinone (R11929, EC 1.8.5.8). Catalysed by eukaryotic sulfide quinone oxidoreductase: 135508625, 135556721.
  S-Sulfanylglutathione <=> Sulfite. S-Sulfanylglutathione + Oxygen + H2O <=> Glutathione + Sulfite (R08678, EC 1.13.11.18). Catalysed by sulfur dioxygenase: 135520142, 135522353.
  Cob(I)yrinate a,c diamide <=> Adenosyl cobyrinate a,c diamide. Cob(I)yrinate a,c diamide + ATP <=> Adenosyl cobyrinate a,c diamide + Triphosphate (R05220, EC 2.5.1.17). Catalysed by cob(I)alamin adenosyltransferase: mmab.
  1-(5'-Phosphoribosyl)-5-amino-4-imidazolecarboxamide <=> 5-Amino-4-imidazolecarboxyamide. 1-(5'-Phosphoribosyl)-5-amino-4-imidazolecarboxamide + Diphosphate <=> 5-Amino-4-imidazolecarboxyamide + 5-Phospho-alpha-D-ribose 1-diphosphate (R04378, EC 2.4.2.7). Catalysed by adenine phosphoribosyltransferase: 135504576.
  Hypoxanthine <=> Deoxyinosine. Deoxyinosine + Orthophosphate <=> Hypoxanthine + 2-Deoxy-D-ribose 1-phosphate (R02748, EC 2.4.2.1). Catalysed by purine-nucleoside phosphorylase: 135508823, 135509577, 135510441, 135516176, pnp4b, pnp6, pnp4a, 135553991.
  IMP <=> Hypoxanthine. IMP + Diphosphate <=> Hypoxanthine + 5-Phospho-alpha-D-ribose 1-diphosphate (R01132, EC 2.4.2.8). Catalysed by hypoxanthine phosphoribosyltransferase: 135509270, 135524303, hprt1.
  IMP <=> GMP. IMP + Ammonia + NADP+ <=> GMP + NADPH + H+ (R01134, EC 1.7.1.7). Catalysed by GMP reductase: 135510484, 135516225, 135520855, 135551372, 135551921.
  Dimethylallyl diphosphate <=> tRNA containing 6-isopentenyladenosine. Dimethylallyl diphosphate + tRNA adenine <=> Diphosphate + tRNA containing 6-isopentenyladenosine (R01122, EC 2.5.1.75). Catalysed by tRNA dimethylallyltransferase: trit1 (135551624).
  3-Methyl-2-oxobutanoic acid <=> [Dihydrolipoyllysine-residue (2-methylpropanoyl)transferase] S-(2-methylpropanoyl)dihydrolipoyllysine. 3-Methyl-2-oxobutanoic acid + Enzyme N6-(lipoyl)lysine <=> [Dihydrolipoyllysine-residue (2-methylpropanoyl)transferase] S-(2-methylpropanoyl)dihydrolipoyllysine + CO2 (R01701, EC 1.2.4.4). Catalysed by 2-oxoisovalerate dehydrogenase E1 component subunit alpha: bckdha; 2-oxoisovalerate dehydrogenase E1 component subunit beta: 135520013, 135522478.
  2-Oxobutanoate <=> 2-(alpha-Hydroxypropyl)thiamine diphosphate. 2-Oxobutanoate + Thiamin diphosphate <=> 2-(alpha-Hydroxypropyl)thiamine diphosphate + CO2 (R10996, EC 1.2.4.4). Catalysed by 2-oxoisovalerate dehydrogenase E1 component subunit alpha: bckdha; 2-oxoisovalerate dehydrogenase E1 component subunit beta: 135520013, 135522478.
  2-(alpha-Hydroxypropyl)thiamine diphosphate <=> Enzyme N6-(S-propyldihydrolipoyl)lysine. 2-(alpha-Hydroxypropyl)thiamine diphosphate + Enzyme N6-(lipoyl)lysine <=> Enzyme N6-(S-propyldihydrolipoyl)lysine + Thiamin diphosphate (R10997, EC 1.2.4.4). Catalysed by 2-oxoisovalerate dehydrogenase E1 component subunit alpha: bckdha; 2-oxoisovalerate dehydrogenase E1 component subunit beta: 135520013, 135522478.
  (S)-3-Methyl-2-oxopentanoic acid <=> [Dihydrolipoyllysine-residue (2-methylpropanoyl)transferase] S-(2-methylbutanoyl)dihydrolipoyllysine. (S)-3-Methyl-2-oxopentanoic acid + Enzyme N6-(lipoyl)lysine <=> [Dihydrolipoyllysine-residue (2-methylpropanoyl)transferase] S-(2-methylbutanoyl)dihydrolipoyllysine + CO2 (R04225, EC 1.2.4.4). Catalysed by 2-oxoisovalerate dehydrogenase E1 component subunit alpha: bckdha; 2-oxoisovalerate dehydrogenase E1 component subunit beta: 135520013, 135522478.
  (S)-2-Methylbutanoyl-CoA <=> [Dihydrolipoyllysine-residue (2-methylpropanoyl)transferase] S-(2-methylbutanoyl)dihydrolipoyllysine. (S)-2-Methylbutanoyl-CoA + Enzyme N6-(dihydrolipoyl)lysine <=> CoA + [Dihydrolipoyllysine-residue (2-methylpropanoyl)transferase] S-(2-methylbutanoyl)dihydrolipoyllysine (R03174, EC 2.3.1.168). Catalysed by 2-oxoisovalerate dehydrogenase E2 component (dihydrolipoyl transacylase): 135512621, 135524690.
  alpha-D-Glucose <=> D-Fructose (R00878, EC 5.3.1.5). Catalysed by xylose isomerase: 135522102.
  D-Fructose <=> D-Fructose 6-phosphate. ATP + D-Fructose <=> ADP + D-Fructose 6-phosphate (R00760, EC 2.7.1.1). Catalysed by hexokinase: 135512118, hkdc1, 135513911, 135523434, 135523618, 135538049, 135543529, 135548639.
  D-Fructose <=> D-Fructose 1-phosphate. ATP + D-Fructose <=> ADP + D-Fructose 1-phosphate (R00866, EC 2.7.1.3). Catalysed by ketohexokinase: khk (135508494).
  D-Fructose 1-phosphate <=> Glycerone phosphate. D-Fructose 1-phosphate <=> Glycerone phosphate + D-Glyceraldehyde (R02568, EC 4.1.2.13). Catalysed by fructose-bisphosphate aldolase, class I: aldoab, 135526244, 135537532, 135537533, 135538798, 135545288, 135545751, 135552932, aldoaa, 135556093.
  alpha-D-Glucose <=> beta-D-Glucose (R01602, EC 5.1.3.3). Catalysed by aldose 1-epimerase: galm.
  beta-D-Glucose <=> beta-D-Glucose 6-phosphate. ATP + beta-D-Glucose <=> ADP + beta-D-Glucose 6-phosphate (R01600, EC 2.7.1.1, 2.7.1.2). Catalysed by hexokinase: 135512118, hkdc1, 135513911, 135523434, 135523618, 135538049, 135543529, 135548639; glucokinase: 135513851, 135544458.
  beta-D-Glucose <=> beta-D-Glucose 6-phosphate. beta-D-Glucose + ADP <=> beta-D-Glucose 6-phosphate + AMP (R09086, EC 2.7.1.147). Catalysed by ADP-dependent glucokinase: 135508391, adpgk, 135526041.
  alpha-D-Glucose <=> Dextrin. Dextrin + H2O <=> D-Glucose + Dextrin (R01791, EC 3.2.1.3). Catalysed by maltase-glucoamylase: si (135546677).
  alpha-D-Glucose 6-phosphate <=> alpha-D-Glucose. alpha-D-Glucose 6-phosphate + H2O <=> alpha-D-Glucose + Orthophosphate (R01788, EC 3.1.3.9). Catalysed by glucose-6-phosphatase: 135505048, 135519580, g6pc3 (135523590), 135523909, 135523910, 135554172, 135555592.
  (Man)1 (Ser/Thr)1 <=> (GlcNAc)1 (Man)1 (Ser/Thr)1. UDP-N-acetyl-D-glucosamine + G13027 <=> UDP + G13026 (R07619, EC 2.4.1.-). Catalysed by beta-1,2-N-acetylglucosaminyltransferase: pomgnt1 (135556159).
  (GlcNAc)1 (Man)1 (Ser/Thr)1 <=> (GlcNAc)2 (Man)1 (Ser/Thr)1. UDP-N-acetyl-D-glucosamine + G13026 <=> UDP + G13028 (R07621, EC 2.4.1.-). Catalysed by mannosyl alpha-1,6-glycoprotein beta-1,6-N-acetyl-glucosaminyltransferase, isozyme B: 135539032, 135555423.
  CTP <=> CMP. CTP + H2O <=> CMP + Diphosphate (R00515, EC 3.6.1.9, 3.6.1.-). Catalysed by ectonucleotide pyrophosphatase/phosphodiesterase family member 1/3: enpp1, 135552187, 135557468; putative bifunctional nucleoside triphosphate pyrophosphatase / methyltransferase: asmtl (135519919).
  CMP <=> Cytidine. CMP + H2O <=> Cytidine + Orthophosphate (R00511, EC 3.1.3.5, 3.1.3.91). Catalysed by 5'-nucleotidase: 135505075, 135505516, 135507402, 135508850, nt5c2a, 135513505, 135518625, 135526974, 135536798, 135538874, 135544384, 135551629, 135557902; 5'-nucleotidase: 135506084, 135508416, 135557414; 7-methylguanosine nucleotidase: 135504855, 135520279, 135522216, 135554024, 135555735.
  Cytidine <=> Uridine. Cytidine + H2O <=> Uridine + Ammonia (R01878, EC 3.5.4.5). Catalysed by cytidine deaminase: 135503641, zgc:103586 (135516300), 135528364, 135542318.
  Malonate <=> Malonyl-CoA. ATP + Malonate + CoA <=> AMP + Diphosphate + Malonyl-CoA (R12300, EC 6.2.1.76, 6.2.1.-). Catalysed by malonyl-CoA/methylmalonyl-CoA synthetase: acsf3.
  Uracil <=> Pseudouridine 5'-phosphate. Uracil + D-Ribose 5-phosphate <=> Pseudouridine 5'-phosphate + H2O (R01055, EC 4.2.1.70). Catalysed by pseudouridylate synthase / pseudouridine kinase: zgc:136858 (135508993).
  CMP <=> Cytidine. ATP + Cytidine <=> ADP + CMP (R00513, EC 2.7.1.48). Catalysed by uridine kinase: 135504205, uck2b (135509594), 135513133, uck1 (135518245), uckl1b (135527892), 135544717, 135556206, si:ch211-243j20.2 (135557627).
  CMP <=> Cytidine. UTP + Cytidine <=> UDP + CMP (R00516). Catalysed by uridine kinase: 135504205, uck2b, 135513133, uck1, uckl1b, 135544717, 135556206, si:ch211-243j20.2.
  CMP <=> Cytidine. GTP + Cytidine <=> GDP + CMP (R00517, EC 2.7.1.48). Catalysed by uridine kinase: 135504205, uck2b, 135513133, uck1, uckl1b, 135544717, 135556206, si:ch211-243j20.2.
  CMP <=> Cytidine. dATP + Cytidine <=> dADP + CMP (R01548). Catalysed by uridine kinase: 135504205, uck2b, 135513133, uck1, uckl1b, 135544717, 135556206, si:ch211-243j20.2.
  CMP <=> Cytidine. dGTP + Cytidine <=> dGDP + CMP (R02091). Catalysed by uridine kinase: 135504205, uck2b, 135513133, uck1, uckl1b, 135544717, 135556206, si:ch211-243j20.2.
  CMP <=> Cytidine. dCTP + Cytidine <=> dCDP + CMP (R02371). Catalysed by uridine kinase: 135504205, uck2b, 135513133, uck1, uckl1b, 135544717, 135556206, si:ch211-243j20.2.
  CMP <=> Cytidine. dUTP + Cytidine <=> dUDP + CMP (R02372). Catalysed by uridine kinase: 135504205, uck2b, 135513133, uck1, uckl1b, 135544717, 135556206, si:ch211-243j20.2.
  CTP <=> CDP. CTP + H2O <=> CDP + Orthophosphate (R00569, EC 3.6.1.5). Catalysed by apyrase: entpd1, 135520353, 135523088, 135539771, entpd8.
  CDP <=> CMP. ATP + CMP <=> ADP + CDP (R00512, EC 2.7.4.14). Catalysed by UMP-CMP kinase: cmpk1; UMP-CMP kinase 2, mitochondrial: cmpk2.
  CDP <=> CMP. CDP + H2O <=> CMP + Orthophosphate (R00514, EC 3.6.1.5). Catalysed by apyrase: entpd1, 135520353, 135523088, 135539771, entpd8.
  dCTP <=> dCMP. dCTP + H2O <=> dCMP + Diphosphate (R01668, EC 3.6.1.12). Catalysed by dCTP diphosphatase: 135506991, 135507582.
  UTP <=> UDP. UTP + H2O <=> UDP + Orthophosphate (R00159, EC 3.6.1.5). Catalysed by apyrase: entpd1, 135520353, 135523088, 135539771, entpd8.
  dUDP <=> dUMP. ATP + dUMP <=> ADP + dUDP (R02098, EC 2.7.4.9). Catalysed by dTMP kinase: dtymk.
  dUMP <=> dCMP. dCMP + H2O <=> dUMP + Ammonia (R01663, EC 3.5.4.12). Catalysed by dCMP deaminase: 135506974, 135507603.
  L-Lysine + Biotin <=> Biocytin. Biocytin + H2O <=> Biotin + L-Lysine (R01077, EC 3.5.1.12). Catalysed by biotinidase: 135549554, 135551939.
  D-Proline <=> 1-Pyrroline-2-carboxylate. D-Proline + Oxygen <=> 1-Pyrroline-2-carboxylate + Hydrogen peroxide (R02894, EC 1.4.3.3). Catalysed by D-amino-acid oxidase: 135514018.
  Cadaverine <=> 5-Aminopentanal. Cadaverine + H2O + Oxygen <=> 5-Aminopentanal + Ammonia + Hydrogen peroxide (R06740, EC 1.4.3.21). Catalysed by primary-amine oxidase: 135554167, 135555590.
  (S)-2,3,4,5-Tetrahydropyridine-2-carboxylate <=> L-Pipecolate. L-Pipecolate + Oxygen <=> (S)-2,3,4,5-Tetrahydropyridine-2-carboxylate + Hydrogen peroxide (R02204, EC 1.5.3.7). Catalysed by sarcosine oxidase / L-pipecolate oxidase: pipox.
  D-Serine <=> Pyruvate. D-Serine <=> Pyruvate + Ammonia (R00221, EC 4.3.1.18). Catalysed by D-serine ammonia-lyase: zgc:162816 (135508552).
  L-Serine <=> Dehydroalanine. L-Serine <=> Dehydroalanine + H2O (R00590, EC 4.3.1.17). Catalysed by L-serine/L-threonine ammonia-lyase: 135508012, 135514087, 135514088, sdsl.
  L-Serine <=> L-Cysteine. L-Serine + Hydrogen sulfide <=> L-Cysteine + H2O (R00891, EC 4.2.1.22). Catalysed by cystathionine beta-synthase: 135519062, cbsa, 135547384.
  L-Serine <=> 5,10-Methylenetetrahydromethanopterin. L-Serine + 5,6,7,8-Tetrahydromethanopterin <=> 5,10-Methylenetetrahydromethanopterin + Glycine + H2O (R09099, EC 2.1.2.1). Catalysed by glycine hydroxymethyltransferase: 135530885, shmt1, shmt2.
  UDP-N-acetyl-alpha-D-glucosamine <=> Chitin. UDP-N-acetyl-alpha-D-glucosamine + Chitin <=> UDP + Chitin (R02335, EC 2.4.1.16). Catalysed by chitin synthase: 135512131, 135523447, 135549087.
  Chitin <=> N-Acetyl-D-glucosamine. Chitin + H2O <=> N-Acetyl-D-glucosamine + Chitin (R01206, EC 3.2.1.14). Catalysed by chitinase: 135504247, 135510725, 135527078, 135527089, 135528240, 135528345, 135529199, 135539742, 135539743, 135541033, 135541034.

This pathway is Metabolic pathways - Oncorhynchus masou masou (cherry salmon).
KEGG pathway omm01100
